Ribosome - Geobacillus thermoleovorans CCB_US3_UF5
KEGG pathway gte03010
Organism: Geobacillus thermoleovorans CCB_US3_UF5 (Prokaryotes > Bacteria > Bacilli > Geobacillus)
Derived from the reference map by orthology, which does not show that the pathway is active here.
Only part of this genome's gene assignments is listed here.
Class: Genetic Information Processing > Translation

[Genes]
  GTCCBUS3UF5_1090: 50S ribosomal protein L10 [K02864]
  GTCCBUS3UF5_1400: 50S ribosomal protein L15 [K02876]
  GTCCBUS3UF5_1280: hypothetical protein [K02878]
  GTCCBUS3UF5_530: 50S ribosomal protein L25 [K02897]
  GTCCBUS3UF5_1390: 50S ribosomal protein L30 [K02907]
  GTCCBUS3UF5_39180: 50S ribosomal protein L34 [K02914]
  GTCCBUS3UF5_1450: 50S ribosomal protein L36 [K02919]
  GTCCBUS3UF5_1330: 50S ribosomal protein L5 [K02931]
  GTCCBUS3UF5_25130: 30S ribosomal protein S1 [K02945]
  GTCCBUS3UF5_1340: 30S ribosomal protein S14 type Z [K02954]
  GTCCBUS3UF5_28140: 30S ribosomal protein S21 [K02970]
  GTCCBUS3UF5_1270: 30S ribosomal protein S3 [K02982]
